One subsystem of 380_genome (pavan-kumar-s/community_modelling), a genome-scale metabolic model of an organism or community that the file does not name: 18 reactions and 10 genes.

reaction | equation | compartment | EC | gene rule | PMID
2-phospho-D-glycerate hydro-lyase (phosphoenolpyruvate-forming) | 2-Phospho-D-glycerate <-> H2O + Phosphoenolpyruvate | cytosol | 4.2.1.11 | NODE_1_18609_17359 or NODE_3_80142_78928 | -
D-Fructose-1,6-bisphosphate 1-phosphohydrolase | H2O + D-fructose-1,6-bisphosphate -> Phosphate + D-fructose-6-phosphate | cytosol | 3.1.3.11 | NODE_3_414511_416412 | -
D-glucose-6-phosphate aldose-ketose-isomerase | D-glucose-6-phosphate <-> D-fructose-6-phosphate | cytosol | 5.3.1.9 | NODE_2_126438_125131 | -
beta-D-Glucose 6-phosphate ketol-isomerase | beta-D-Glucose 6-phosphate <-> D-fructose-6-phosphate | cytosol | 5.3.1.9 | NODE_2_126438_125131 | -
D-fructose-1,6-bisphosphate D-glyceraldehyde-3-phosphate-lyase (glycerone-phosphate-forming) | D-fructose-1,6-bisphosphate <-> Glycerone-phosphate + Glyceraldehyde3-phosphate | cytosol | 4.1.2.13, 4.1.2.7 | NODE_14_4307_3426 or NODE_6_179200_180057 | -
D-glyceraldehyde-3-phosphate aldose-ketose-isomerase | Glyceraldehyde3-phosphate <-> Glycerone-phosphate | cytosol | 5.3.1.1 | NODE_7_76817_77554 | -
Sedoheptulose 1,7-bisphosphate D-glyceraldehyde-3-phosphate-lyase | Sedoheptulose 1,7-bisphosphate <-> Glycerone-phosphate + D-Erythrose4-phosphate | cytosol | 4.1.2.13, 4.1.2.7 | NODE_14_4307_3426 or NODE_6_179200_180057 | -
D-Fructose 1-phosphate D-glyceraldehyde-3-phosphate-lyase | D-fructose-1-phosphate <-> Glycerone-phosphate + D-Glyceraldehyde | cytosol | 4.1.2.13, 4.1.2.7 | NODE_14_4307_3426 or NODE_6_179200_180057 | -
beta-D-fructose-1,6-bisphosphate D-glyceraldehyde-3-phosphate-lyase (glycerone-phosphate-forming) | 1,6-di-O-phosphonato-beta-D-fructofuranose <-> Glycerone-phosphate + Glyceraldehyde3-phosphate | cytosol | 4.1.2.13, 4.1.2.7 | NODE_14_4307_3426 or NODE_6_179200_180057 | -
D-Glyceraldehyde-3-phosphate:NAD+ oxidoreductase(phosphorylating) | Phosphate + NAD + Glyceraldehyde3-phosphate <-> H+ + NADH + 1,3-Bisphospho-D-glycerate | cytosol | 1.2.1.12 | NODE_7_74362_75369 | -
ATP:3-phospho-D-glycerate 1-phosphotransferase | ATP + 3-Phosphoglycerate <-> ADP + 1,3-Bisphospho-D-glycerate | cytosol | 2.7.2.3 | NODE_7_75543_76730 | -
2,3-bisphospho-D-glycerate 2-phosphohydrolase | H2O + DPG -> Phosphate + 2 H+ + 3-Phosphoglycerate | cytosol | 5.4.2.11, 3.1.3.13 | - | -
2-Phospho-D-glycerate 2,3-phosphomutase | 2-Phospho-D-glycerate <-> 3-Phosphoglycerate | cytosol | 5.4.2.12 | NODE_7_78598_80127 | -
alpha-D-Glucose 6-phosphate ketol-isomerase | D-glucose-6-phosphate <-> beta-D-Glucose 6-phosphate | cytosol | 5.3.1.9 | NODE_2_126438_125131 | -
3-Phospho-D-erythronate hydro-lyase | 3-Phospho-D-erythronate <-> H2O + Phosphoenol-4-deoxy-3-tetrulosonate | cytosol | 4.2.1.11 | NODE_1_18609_17359 or NODE_3_80142_78928 | -
alpha-D-Glucose 6-phosphate ketol-isomerase | 6-O-phosphonato-alpha-D-glucopyranose <-> 6-O-phosphonato-beta-D-fructofuranose | cytosol | 5.3.1.9 | NODE_2_126438_125131 | -
beta-D-Fructose 1,6-bisphosphate 1-phosphohydrolase | H2O + 1,6-di-O-phosphonato-beta-D-fructofuranose -> Phosphate + 6-O-phosphonato-beta-D-fructofuranose | cytosol | 3.1.3.11 | NODE_3_414511_416412 | -
Fructose-bisphosphatase | H2O + 1,6-di-O-phosphonato-beta-D-fructofuranose -> Phosphate + D-fructose-6-phosphate | cytosol | 3.1.3.11 | NODE_3_414511_416412 | -

Genes: NODE_1_18609_17359, NODE_3_80142_78928, NODE_3_414511_416412, NODE_2_126438_125131, NODE_7_76817_77554, NODE_7_74362_75369, NODE_14_4307_3426, NODE_6_179200_180057, NODE_7_75543_76730, NODE_7_78598_80127

Subsystem: gluconeogenesis III